Oxidative Phosphorylation in Rothia mucilaginosa DY-18
Subsystem of KBase model GCF_000011025.1, a genome-scale metabolic model of Rothia mucilaginosa DY-18. It holds 9 reactions and 13 genes.
The model file names no subsystems; reactions are grouped by the subsystem or pathway that their identifiers have in BiGG, VMH, KEGG or MetaCyc, so a group may be only a fragment of its pathway.

1. hydrogenase (ubiquinone-8: 2 protons), EC 1.18.99.1
   2 H+ [cytosol] + H2 [cytosol] + Ubiquinone-8 [cytosol] → 2 H+ [extracellular space] + Ubiquinol-8 [cytosol]
   Genes: RMDY18_RS05580

2. succinate dehyrdogenase
   FADH2 + Ubiquinone-8 → FAD + H+ + Ubiquinol-8  (cytosol)
   Genes: (RMDY18_RS07240 and RMDY18_RS07235) or RMDY18_RS07250 or RMDY18_RS07245

3. quinone reductase, EC 1.6.5.2, 1.6.5.3
   NADH + H+ + 2-Demethylmenaquinone 8 → NAD + 2-Demethylmenaquinol 8  (cytosol)
   Genes: RMDY18_RS07185

4. lactate oxidation, EC 1.1.2.3
   L-Lactate + Ubiquinone-8 → Pyruvate + Ubiquinol-8  (cytosol)
   Genes: RMDY18_RS04660

5. Nitrate reductase (Ubiquinol-8), EC 1.7.99.4
   2 H+ [cytosol] + Nitrate [cytosol] + Ubiquinol-8 [cytosol] → H2O [cytosol] + 2 H+ [extracellular space] + Nitrite [cytosol] + Ubiquinone-8 [cytosol]
   Genes: RMDY18_RS02020 and RMDY18_RS02010 and RMDY18_RS02015 and RMDY18_RS02005

6. Nitrate reductase (Menaquinol-8)
   2 H+ [cytosol] + Nitrate [cytosol] + Menaquinol 8 [cytosol] ⇌ H2O [cytosol] + 2 H+ [extracellular space] + Nitrite [cytosol] + Menaquinone 8 [cytosol]
   Genes: RMDY18_RS03895 or (RMDY18_RS02020 and RMDY18_RS02010 and RMDY18_RS02015 and RMDY18_RS02005)

7. NADH dehydrogenase (menaquinone-8 & 0 protons), EC 1.6.5.3
   NADH + H+ + Menaquinone 8 → NAD + Menaquinol 8  (cytosol)
   Genes: RMDY18_RS07185

8. cytochrome oxidase bd (menaquinol-8: 2 protons)
   0.5 O2 [cytosol] + 2 H+ [cytosol] + Menaquinol 8 [cytosol] → H2O [cytosol] + 2 H+ [extracellular space] + Menaquinone 8 [cytosol]
   Genes: RMDY18_RS05580 or RMDY18_RS05575 or RMDY18_RS07250

9. L-Lactate dehydrogenase (menaquinone), EC 1.1.2.3
   L-Lactate + Menaquinone 8 → Pyruvate + Menaquinol 8  (cytosol)
   Genes: RMDY18_RS04660

Genes: RMDY18_RS05580, RMDY18_RS07240, RMDY18_RS07235, RMDY18_RS07250, RMDY18_RS07245, RMDY18_RS07185, RMDY18_RS04660, RMDY18_RS03895, RMDY18_RS02020, RMDY18_RS02010, RMDY18_RS02015, RMDY18_RS02005, RMDY18_RS05575